histidine synthesis in Arabidopsis thaliana
Subsystem of Arnold2014_WT_cold_Loopless_tpt2 (HAHerrmann/FluxSamplingCol0Fum2), a genome-scale metabolic model of Arabidopsis thaliana. It holds 10 reactions and 11 genes.

reaction | equation | compartment | EC | gene rule | PMID
ATP PR-transferase | Adenosine triphosphate + 5-Phosphoribosyl 1-pyrophosphate → H+, proton + Diphosphate, Pyrophosphate + 5-Phosphoribosyl-ATP | chloroplast | 2.4.2.17 | ATP-PRT1 [AT1G58080] or ATP-PRT2 [AT1G09795] | -
Pr-ATP diphosphatase | H2O, water + 5-Phosphoribosyl-ATP → 2 H+, proton + Diphosphate, Pyrophosphate + 5-Phosphoribosyl-AMP | chloroplast | 3.6.1.31 | AT-IE [AT1G31860] | - Closed in the default model.
Pr-AMP cyclohydrolase | H2O, water + 5-Phosphoribosyl-AMP → 1-(5-Phosphoribosyl)-5-[(5-phosphoribosylamino)methylideneamino]imidazole-4-carboxamide | chloroplast | 3.5.4.19 | AT-IE [AT1G31860] | - Closed in the default model.
P-AICAR-P isomerase | 1-(5-Phosphoribosyl)-5-[(5-phosphoribosylamino)methylideneamino]imidazole-4-carboxamide → 5-[(5-phospho-1-deoxyribulos-1-ylamino)methylideneamino]-1-(5-phosphoribosyl)imidazole-4-carboxamide | chloroplast | 5.3.1.16 | APG10 [AT2G36230] | - Closed in the default model.
ImGP synthase | 5-[(5-phospho-1-deoxyribulos-1-ylamino)methylideneamino]-1-(5-phosphoribosyl)imidazole-4-carboxamide + Glutamine → Glutamate + Erythro-1-imidazol-4-glycerol 3-phosphate + 5-Amino-1-(5-Phospho-D-ribosyl)imidazole-4-carboxamide | chloroplast | 2.4.2.-, 4.1.3.- | AT-HF [AT4G26900] | -
ImGP dehydratase | Erythro-1-imidazol-4-glycerol 3-phosphate → H2O, water + Imidazole acetol-phosphate | chloroplast | 4.2.1.19 | IGPD [AT3G22425] or HISN5B [AT4G14910] | -
Hisol-P phosphatase | Histidinol phosphate + H2O, water → Histidinol + Orthophosphate | chloroplast | 3.1.3.15 | IMPL2 [AT4G39120] | - Closed in the default model.
Hisol-P dehydrogenase | Nicotinamide adenine dinucleotide + Histidinol → 2 H+, proton + Histidinal + Nicotinamide adenine dinucleotide - reduced | chloroplast | 1.1.1.23 | HDH [AT5G63890] | - Closed in the default model.
Hisal-P dehydrogenase | H2O, water + Histidinal + Nicotinamide adenine dinucleotide → H+, proton + Nicotinamide adenine dinucleotide - reduced + Histidine | chloroplast | 1.1.1.23 | HDH [AT5G63890] | - Closed in the default model.
Hisol-P transaminase | Imidazole acetol-phosphate + Glutamate → Histidinol phosphate + alpha-Ketoglutarate, 2-Oxoglutarate | chloroplast | 2.6.1.9 | HPA1 [AT5G10330] or HISN6B [AT1G71920] | -